Pyrimidine synthesis in Streptococcus pneumoniae JJA
Subsystem of AGORA2 Streptococcus pneumoniae JJA, a genome-scale metabolic model of Streptococcus pneumoniae JJA, version 2.01. It holds 22 reactions and 17 genes.

reaction | equation | compartment | EC | gene rule | PMID
Carbamoyl-Phosphate Synthase (Glutamine-Hydrolysing) | 2 ATP + L-glutamine + H2O + Bicarbonate → 2 ADP + Carbamoyl phosphate + L-glutamate + 2 H+ + phosphate | cytosol | 6.3.5.5 | 488222.3.1246_1.peg or 488222.3.1247_4.peg | -
aspartate carbamoyltransferase | L-aspartate + Carbamoyl phosphate → N-Carbamoyl-L-aspartate + H+ + phosphate | cytosol | 2.1.3.2 | 488222.3.1248_5.peg | -
Dihydroorotase | (S)-dihydroorotate + H2O ⇌ N-Carbamoyl-L-aspartate + H+ | cytosol | 3.5.2.3 | 488222.3.1143_6.peg | -
CTP Synthase (Glutamine) | ATP + L-glutamine + H2O + UTP → ADP + CTP + L-glutamate + 2 H+ + phosphate | cytosol | 6.3.4.2 | 488222.3.489_19.peg | -
Fumarate dependent DHORD | (S)-dihydroorotate + Fumarate → Orotate + Succinate | cytosol | 1.3.98.1 | 488222.3.744_9.peg or 488222.3.955_8.peg or 488222.3.956_9.peg | -
Orotidine-5-phosphate pyrophosphate phosphoribosyltransferase | Orotate + 5-Phospho-alpha-D-ribose 1-diphosphate → Orotidine 5-phosphate + Diphosphate | cytosol | 2.4.2.10 | 488222.3.680_13.peg | -
Orotidine-5-Phosphate Decarboxylase | H+ + Orotidine 5-phosphate → CO2 + UMP | cytosol | 4.1.1.23 | 488222.3.679_14.peg | -
Uridine Kinase (ATP:Uridine) | ATP + Uridine → ADP + H+ + UMP | cytosol | 2.7.1.213, 2.7.1.48 | SPJ_RS05605 | -
cytidine kinase (dCTP:Cytidine) | Cytidine + dCTP → CMP + dCDP + H+ | cytosol | 2.7.1.48 | SPJ_RS05605 | -
cytidine kinase (dUTP:Cytidine) | Cytidine + dUTP → CMP + dUDP + H+ | cytosol | 2.7.1.48 | SPJ_RS05605 | -
cytidine kinase (dATP:Cytidine) | Cytidine + dATP → CMP + dADP + H+ | cytosol | 2.7.1.48 | SPJ_RS05605 | -
cytidine kinase (dGTP:Cytidine) | Cytidine + dGTP → CMP + dGDP + H+ | cytosol | 2.7.1.48 | SPJ_RS05605 | -
cytidine kinase (dTTP:Cytidine) | Cytidine + dTTP → CMP + dTDP + H+ | cytosol | 2.7.1.48 | SPJ_RS05605 | -
uridine kinase (GTP:Uridine) | GTP + Uridine → GDP + H+ + UMP | cytosol | 2.7.1.48 | SPJ_RS05605 | -
uridine kinase (ITP:Uridine) | ITP(3-) + Uridine → H+ + IDP(3-) + UMP | cytosol | 2.7.1.48 | SPJ_RS05605 | -
uridine kinase (UTP:Uridine) | Uridine + UTP → H+ + UDP + UMP | cytosol | 2.7.1.48 | SPJ_RS05605 | -
uridine kinase (dCTP:Uridine) | dCTP + Uridine → dCDP + H+ + UMP | cytosol | 2.7.1.48 | SPJ_RS05605 | -
uridine kinase (dUTP:Uridine) | dUTP + Uridine → dUDP + H+ + UMP | cytosol | 2.7.1.48 | SPJ_RS05605 | -
uridine kinase (dATP:Uridine) | dATP + Uridine → dADP + H+ + UMP | cytosol | 2.7.1.48 | SPJ_RS05605 | -
uridine kinase (dGTP:Uridine) | dGTP + Uridine → dGDP + H+ + UMP | cytosol | 2.7.1.48 | SPJ_RS05605 | -
uridine kinase (dTTP:Uridine) | dTTP + Uridine → dTDP + H+ + UMP | cytosol | 2.7.1.48 | SPJ_RS05605 | -
yUMP synthetase | alpha-D-Ribose 5-phosphate + uracil ⇌ H2O + Pseudouridine 5-phosphate | cytosol | 4.2.1.70 | (SPJ_RS07445 and SPJ_RS05620) or (unknown gene and SPJ_RS04350 and unknown gene and (SPJ_RS01450 or SPJ_RS03160) and SPJ_RS08845 and unknown gene) | -

Genes: 488222.3.1248_5.peg, 488222.3.1246_1.peg, 488222.3.1247_4.peg, 488222.3.489_19.peg, 488222.3.744_9.peg, 488222.3.955_8.peg, 488222.3.956_9.peg, 488222.3.1143_6.peg, 488222.3.679_14.peg, 488222.3.680_13.peg, SPJ_RS05605, SPJ_RS07445, SPJ_RS05620, SPJ_RS04350, SPJ_RS01450, SPJ_RS03160, SPJ_RS08845